One subsystem of Model Exported from COBRA Toolbox (hongzhonglu/yeast_GEM_multi_omics_analysis), a genome-scale metabolic model of Saccharomyces cerevisiae S288C: 30 reactions and 2 genes.

1. ADP/ATP transporter
   ADP (s_0399) + ATP (s_0434) + H+ (s_0801) -> ADP (s_0394) + ATP (s_0439) + H+ (s_0794)  (cytoplasm)
   Genes: ANT1 [YPR128C]

2. AMP/ATP transporter
   AMP (s_0426) + ATP (s_0434) + H+ (s_0801) -> AMP (s_0423) + ATP (s_0439) + H+ (s_0794)  (cytoplasm)
   Genes: ANT1 [YPR128C]

3. 4-hydroxy-2-oxoglutarate transport
   4-hydroxy-2-oxoglutarate (s_0282) <-> 4-hydroxy-2-oxoglutarate (s_0284)  (cytoplasm)

4. acetylcarnitine transport
   O-acetylcarnitine (s_1237) -> O-acetylcarnitine (s_1235)  (cytoplasm)

5. AKG transporter, peroxisome
   2-oxoglutarate (s_0180) <-> 2-oxoglutarate (s_0184)  (cytoplasm)

6. aspartate-glutamate transporter
   L-aspartate (s_0973) + L-glutamate (s_0995) <-> L-aspartate (s_0976) + L-glutamate (s_0991)  (cytoplasm)

7. carnitine transport
   (R)-carnitine (s_0021) -> (R)-carnitine (s_0024)  (cytoplasm)

8. carnitine-acetylcarnitine carrier
   (R)-carnitine (s_0021) + O-acetylcarnitine (s_1237) -> (R)-carnitine (s_0024) + O-acetylcarnitine (s_1235)  (cytoplasm)

9. CO2 transport
   carbon dioxide (s_0456) <-> carbon dioxide (s_0462)  (cytoplasm)

10. coenzyme A transport
   coenzyme A (s_0534) <-> coenzyme A (s_0529)  (cytoplasm)

11. diphosphate transport
   diphosphate (s_0633) <-> diphosphate (s_0638)  (cytoplasm)

12. fatty acid transport
   decanoate (s_0595) <-> decanoate (s_0600)  (cytoplasm)
   Genes: FAT1 [YBR041W]

13. fatty acid transport
   palmitoleate (s_1293) <-> palmitoleate (s_1298)  (cytoplasm)
   Genes: FAT1 [YBR041W]

14. fatty acid transport
   octanoate (s_1248) <-> octanoate (s_1253)  (cytoplasm)

15. glyoxylate transport
   glyoxylate (s_0779) <-> glyoxylate (s_0781)  (cytoplasm)

16. H+ diffusion
   H+ (s_0794) <-> H+ (s_0801)  (cytoplasm)

17. L-erythro-4-hydroxyglutamate transport
   erythro-4-hydroxy-L-glutamic acid (s_0677) <-> erythro-4-hydroxy-L-glutamic acid (s_0679)  (cytoplasm)

18. NMN transport
   NMN (s_1224) <-> NMN (s_1228)  (cytoplasm)

19. O2 transport
   oxygen (s_1275) <-> oxygen (s_1279)  (cytoplasm)

20. oxidized thioredoxin transport
   TRX1 disulphide (s_1620) <-> TRX1 disulphide (s_1623)  (cytoplasm)

21. reduced thioredoxin transport
   TRX1 (s_1616) <-> TRX1 (s_1619)  (cytoplasm)

22. tyrosine transport
   L-tyrosine (s_1051) <-> L-tyrosine (s_1054)  (cytoplasm)

23. water diffusion
   H2O (s_0803) <-> H2O (s_0809)  (cytoplasm)

24. butyrate (n-C4:0) transport, cytoplasm-peroxisome
   butyrate (s_2828) <-> butyrate (s_2882)  (cytoplasm)

25. hexanoate (n-C6:0) transport, cytoplasm-peroxisome
   hexanoate (s_2829) <-> hexanoate (s_2883)  (cytoplasm)

26. 3-(4-hydroxyphenyl)pyruvate transport
   3-(4-hydroxyphenyl)pyruvate (s_0204) + H+ (s_0794) <-> 3-(4-hydroxyphenyl)pyruvate (s_0206) + H+ (s_0801)  (cytoplasm)

27. propionate transport, cytosol
   propionate (s_4251) <-> propionate (s_4250)  (cytoplasm)
   Note: added for FA ester pathways (PR #190)

28. citrate/isocitrate antiport
   citrate (s_0522) + isocitrate (s_0942) <-> citrate (s_0525) + isocitrate (s_0940)  (cytoplasm)

29. citrate/malate antiport
   (S)-malate (s_0066) + citrate (s_0525) <-> (S)-malate (s_0069) + citrate (s_0522)  (cytoplasm)

30. malate/oxaloacetate shuttle
   (S)-malate (s_0069) + oxaloacetate (s_1271) <-> (S)-malate (s_0066) + oxaloacetate (s_1274)  (cytoplasm)

Subsystem: Transport [c, p]